Metabolic pathways - Niallia taxi (part 2 of 8)
KEGG pathway ntx01100
Organism: Niallia taxi (Prokaryotes > Bacteria > Bacilli > Niallia)
The steps and any description are KEGG's general ones. This genome's genes are matched to them by orthology.

## Lysine biosynthesis, acetyl-DAP pathway, aspartate => lysine (module M00525, complete in this genome)
2. 4-Phospho-L-aspartate <=> L-Aspartate 4-semialdehyde. L-Aspartate 4-semialdehyde + Orthophosphate + NADP+ <=> 4-Phospho-L-aspartate + NADPH + H+ (R02291, EC 1.2.1.11). Catalysed by aspartate-semialdehyde dehydrogenase: asd (NQZ71_14620).
3. L-Aspartate 4-semialdehyde <=> (2S,4S)-4-Hydroxy-2,3,4,5-tetrahydrodipicolinate. L-Aspartate 4-semialdehyde + Pyruvate <=> (2S,4S)-4-Hydroxy-2,3,4,5-tetrahydrodipicolinate + H2O (R10147, EC 4.3.3.7). Catalysed by 4-hydroxy-tetrahydrodipicolinate synthase: NQZ71_01125, dapA (NQZ71_14610), dapA (NQZ71_22075).
4. (2S,4S)-4-Hydroxy-2,3,4,5-tetrahydrodipicolinate <=> 2,3,4,5-Tetrahydrodipicolinate. 2,3,4,5-Tetrahydrodipicolinate + NAD+ + H2O <=> (2S,4S)-4-Hydroxy-2,3,4,5-tetrahydrodipicolinate + NADH + H+ (R04198, EC 1.17.1.8). Catalysed by 4-hydroxy-tetrahydrodipicolinate reductase: dapB (NQZ71_09345). Alternatively: 2,3,4,5-Tetrahydrodipicolinate + NADP+ + H2O <=> (2S,4S)-4-Hydroxy-2,3,4,5-tetrahydrodipicolinate + NADPH + H+ (R04199, EC 1.17.1.8). Catalysed by 4-hydroxy-tetrahydrodipicolinate reductase: dapB.
5. 2,3,4,5-Tetrahydrodipicolinate <=> N-Acetyl-L-2-amino-6-oxopimelate. 2,3,4,5-Tetrahydrodipicolinate + Acetyl-CoA + H2O <=> N-Acetyl-L-2-amino-6-oxopimelate + CoA (R04364, EC 2.3.1.89). Catalysed by tetrahydrodipicolinate N-acetyltransferase: dapD (NQZ71_15655).
6. N-Acetyl-L-2-amino-6-oxopimelate <=> N6-Acetyl-LL-2,6-diaminoheptanedioate. N6-Acetyl-LL-2,6-diaminoheptanedioate + 2-Oxoglutarate <=> N-Acetyl-L-2-amino-6-oxopimelate + L-Glutamate (R04467, EC 2.6.1.-). Catalysed by aminotransferase: NQZ71_15720.
7. N6-Acetyl-LL-2,6-diaminoheptanedioate <=> LL-2,6-Diaminoheptanedioate. N6-Acetyl-LL-2,6-diaminoheptanedioate + H2O <=> Acetate + LL-2,6-Diaminoheptanedioate (R02733, EC 3.5.1.47). Catalysed by N-acetyldiaminopimelate deacetylase: NQZ71_15650.
8. LL-2,6-Diaminoheptanedioate <=> meso-2,6-Diaminoheptanedioate (R02735, EC 5.1.1.7). Catalysed by diaminopimelate epimerase: dapF (NQZ71_09995).
9. meso-2,6-Diaminoheptanedioate <=> L-Lysine. meso-2,6-Diaminoheptanedioate <=> L-Lysine + CO2 (R00451, EC 4.1.1.20). Catalysed by diaminopimelate decarboxylase: lysA (NQZ71_09015).

## Methionine biosynthesis, aspartate => homoserine => methionine (module M00017, complete in this genome)
1. L-Aspartate <=> 4-Phospho-L-aspartate. Reaction R00480 (NQZ71_07225, dapG, NQZ71_19140), as in step 1 of module M00525.
2. 4-Phospho-L-aspartate <=> L-Aspartate 4-semialdehyde. Reaction R02291 (asd), as in step 2 of module M00525.
3. L-Aspartate 4-semialdehyde <=> L-Homoserine. L-Homoserine + NAD+ <=> L-Aspartate 4-semialdehyde + NADH + H+ (R01773, EC 1.1.1.3). Catalysed by homoserine dehydrogenase: NQZ71_03640, NQZ71_05980. Alternatively: L-Homoserine + NADP+ <=> L-Aspartate 4-semialdehyde + NADPH + H+ (R01775, EC 1.1.1.3). Catalysed by homoserine dehydrogenase: NQZ71_03640, NQZ71_05980.
4. L-Homoserine <=> O-Succinyl-L-homoserine. Succinyl-CoA + L-Homoserine <=> CoA + O-Succinyl-L-homoserine (R01777, EC 2.3.1.46). Catalysed by homoserine O-succinyltransferase/O-acetyltransferase: metA (NQZ71_09615).
5. O-Succinyl-L-homoserine <=> L-Cystathionine. O-Succinyl-L-homoserine + L-Cysteine <=> L-Cystathionine + Succinate (R03260, EC 2.5.1.48). Catalysed by cystathionine gamma-synthase: NQZ71_12710.
6. From the product of step 3: L-Homoserine <=> O-Phospho-L-homoserine. ATP + L-Homoserine <=> ADP + O-Phospho-L-homoserine (R01771, EC 2.7.1.39). Catalysed by homoserine kinase: thrB (NQZ71_05990).
7. O-Phospho-L-homoserine <=> L-Cystathionine. Reaction R13363. No gene is listed for this step.
8. L-Cystathionine <=> L-Homocysteine. L-Cystathionine + H2O <=> L-Homocysteine + Ammonia + Pyruvate (R01286, EC 4.4.1.13). Catalysed by cysteine-S-conjugate beta-lyase: metC (NQZ71_12715); cysteine-S-conjugate beta-lyase: NQZ71_03005, NQZ71_12250.
9. L-Homocysteine <=> L-Methionine. 5-Methyltetrahydrofolate + L-Homocysteine <=> Tetrahydrofolate + L-Methionine (R00946, EC 2.1.1.13). Catalysed by methionine synthase / methylenetetrahydrofolate reductase (NADH): NQZ71_24300. Alternatively: 5-Methyltetrahydropteroyltri-L-glutamate + L-Homocysteine <=> Tetrahydropteroyltri-L-glutamate + L-Methionine (R04405, EC 2.1.1.14). Catalysed by 5-methyltetrahydropteroyltriglutamate--homocysteine methyltransferase: metE (NQZ71_24305).

## Menaquinone biosynthesis, chorismate (+ polyprenyl-PP) => menaquinol (module M00116, complete in this genome)
1. Chorismate <=> Isochorismate (R01717, EC 5.4.4.2). Catalysed by menaquinone-specific isochorismate synthase: NQZ71_06480.
2. Isochorismate <=> 2-Succinyl-5-enolpyruvyl-6-hydroxy-3-cyclohexene-1-carboxylate. Isochorismate + 2-Oxoglutarate <=> 2-Succinyl-5-enolpyruvyl-6-hydroxy-3-cyclohexene-1-carboxylate + CO2 (R08165, EC 2.2.1.9). Catalysed by 2-succinyl-5-enolpyruvyl-6-hydroxy-3-cyclohexene-1-carboxylate synthase: menD (NQZ71_06485).
3. 2-Succinyl-5-enolpyruvyl-6-hydroxy-3-cyclohexene-1-carboxylate <=> (1R,6R)-6-Hydroxy-2-succinylcyclohexa-2,4-diene-1-carboxylate. 2-Succinyl-5-enolpyruvyl-6-hydroxy-3-cyclohexene-1-carboxylate <=> (1R,6R)-6-Hydroxy-2-succinylcyclohexa-2,4-diene-1-carboxylate + Pyruvate (R08166, EC 4.2.99.20). Catalysed by 2-succinyl-6-hydroxy-2,4-cyclohexadiene-1-carboxylate synthase: menH (NQZ71_06490).
4. (1R,6R)-6-Hydroxy-2-succinylcyclohexa-2,4-diene-1-carboxylate <=> 2-Succinylbenzoate. 2-Succinylbenzoate + H2O <=> (1R,6R)-6-Hydroxy-2-succinylcyclohexa-2,4-diene-1-carboxylate (R04031, EC 4.2.1.113). Catalysed by o-succinylbenzoate synthase: menC (NQZ71_07830), menC (NQZ71_20670).
5. 2-Succinylbenzoate <=> 2-Succinylbenzoyl-CoA. ATP + 2-Succinylbenzoate + CoA <=> AMP + Diphosphate + 2-Succinylbenzoyl-CoA (R04030, EC 6.2.1.26). Catalysed by o-succinylbenzoate---CoA ligase: NQZ71_06500.
6. 2-Succinylbenzoyl-CoA <=> 1,4-Dihydroxy-2-naphthoyl-CoA. 2-Succinylbenzoyl-CoA <=> 1,4-Dihydroxy-2-naphthoyl-CoA + H2O (R07263, EC 4.1.3.36). Catalysed by naphthoate synthase: menB (NQZ71_06495).
7. 1,4-Dihydroxy-2-naphthoyl-CoA <=> 1,4-Dihydroxy-2-naphthoate. 1,4-Dihydroxy-2-naphthoyl-CoA + H2O <=> 1,4-Dihydroxy-2-naphthoate + CoA (R07262, EC 3.1.2.28). Catalysed by 1,4-dihydroxy-2-naphthoyl-CoA hydrolase: NQZ71_05655.
8. 1,4-Dihydroxy-2-naphthoate + all-trans-Polyprenyl diphosphate <=> Demethylmenaquinol. all-trans-Polyprenyl diphosphate + 1,4-Dihydroxy-2-naphthoate <=> Demethylmenaquinol + Diphosphate + CO2 (R10757, EC 2.5.1.74). Catalysed by 1,4-dihydroxy-2-naphthoate polyprenyltransferase: NQZ71_08745.
9. Demethylmenaquinol <=> Menaquinol. Demethylmenaquinol + S-Adenosyl-L-methionine <=> Menaquinol + S-Adenosyl-L-homocysteine (R09736, EC 2.1.1.163). Catalysed by demethylmenaquinone methyltransferase / 2-methoxy-6-polyprenyl-1,4-benzoquinol methylase: NQZ71_09250.

## C5 isoprenoid biosynthesis, non-mevalonate pathway (module M00096, complete in this genome)
1. D-Glyceraldehyde 3-phosphate + Pyruvate <=> 1-Deoxy-D-xylulose 5-phosphate. Pyruvate + D-Glyceraldehyde 3-phosphate <=> 1-Deoxy-D-xylulose 5-phosphate + CO2 (R05636, EC 2.2.1.7). Catalysed by 1-deoxy-D-xylulose-5-phosphate synthase: dxs (NQZ71_08720).
2. 1-Deoxy-D-xylulose 5-phosphate <=> 2-C-Methyl-D-erythritol 4-phosphate. 2-C-Methyl-D-erythritol 4-phosphate + NADP+ <=> 1-Deoxy-D-xylulose 5-phosphate + NADPH + H+ (R05688, EC 1.1.1.267). Catalysed by 1-deoxy-D-xylulose-5-phosphate reductoisomerase: NQZ71_14725.
3. 2-C-Methyl-D-erythritol 4-phosphate <=> 4-(Cytidine 5'-diphospho)-2-C-methyl-D-erythritol. 2-C-Methyl-D-erythritol 4-phosphate + CTP <=> 4-(Cytidine 5'-diphospho)-2-C-methyl-D-erythritol + Diphosphate (R05633, EC 2.7.7.60). Catalysed by 2-C-methyl-D-erythritol 4-phosphate cytidylyltransferase: ispD (NQZ71_01750).
4. 4-(Cytidine 5'-diphospho)-2-C-methyl-D-erythritol <=> 2-Phospho-4-(cytidine 5'-diphospho)-2-C-methyl-D-erythritol. 4-(Cytidine 5'-diphospho)-2-C-methyl-D-erythritol + ATP <=> 2-Phospho-4-(cytidine 5'-diphospho)-2-C-methyl-D-erythritol + ADP (R05634, EC 2.7.1.148). Catalysed by 4-diphosphocytidyl-2-C-methyl-D-erythritol kinase: ispE (NQZ71_02050).
5. 2-Phospho-4-(cytidine 5'-diphospho)-2-C-methyl-D-erythritol <=> 2-C-Methyl-D-erythritol 2,4-cyclodiphosphate. 2-Phospho-4-(cytidine 5'-diphospho)-2-C-methyl-D-erythritol <=> 2-C-Methyl-D-erythritol 2,4-cyclodiphosphate + CMP (R05637, EC 4.6.1.12). Catalysed by 2-C-methyl-D-erythritol 2,4-cyclodiphosphate synthase: ispF (NQZ71_01745).
6. 2-C-Methyl-D-erythritol 2,4-cyclodiphosphate <=> 1-Hydroxy-2-methyl-2-butenyl 4-diphosphate. 2-C-Methyl-D-erythritol 2,4-cyclodiphosphate + 2 Reduced ferredoxin <=> 1-Hydroxy-2-methyl-2-butenyl 4-diphosphate + H2O + 2 Oxidized ferredoxin (R08689, EC 1.17.7.1). Catalysed by (E)-4-hydroxy-3-methylbut-2-enyl-diphosphate synthase: ispG (NQZ71_08360). Alternatively: 1-Hydroxy-2-methyl-2-butenyl 4-diphosphate + H2O + Oxidized flavodoxin <=> 2-C-Methyl-D-erythritol 2,4-cyclodiphosphate + Reduced flavodoxin (R10859, EC 1.17.7.3). Catalysed by (E)-4-hydroxy-3-methylbut-2-enyl-diphosphate synthase: ispG.
7. 1-Hydroxy-2-methyl-2-butenyl 4-diphosphate <=> Isopentenyl diphosphate. 1-Hydroxy-2-methyl-2-butenyl 4-diphosphate + 2 Reduced ferredoxin + 2 H+ <=> Isopentenyl diphosphate + 2 Oxidized ferredoxin + H2O (R05884, EC 1.17.7.4). Catalysed by 4-hydroxy-3-methylbut-2-en-1-yl diphosphate reductase: NQZ71_08295.
8. Isopentenyl diphosphate <=> Dimethylallyl diphosphate (R01123, EC 5.3.3.2). Catalysed by isopentenyl-diphosphate Delta-isomerase: fni (NQZ71_11620), fni (NQZ71_26160).

## Heme biosynthesis, bacteria, glutamyl-tRNA => coproporphyrin III => heme (module M00926, complete in this genome)
1. L-Glutamyl-tRNA(Glu) <=> (S)-4-Amino-5-oxopentanoate. L-Glutamyl-tRNA(Glu) + NADPH + H+ <=> (S)-4-Amino-5-oxopentanoate + tRNA(Glu) + NADP+ (R04109, EC 1.2.1.70). Catalysed by glutamyl-tRNA reductase: hemA (NQZ71_07430).
2. (S)-4-Amino-5-oxopentanoate <=> 5-Aminolevulinate. 5-Aminolevulinate <=> (S)-4-Amino-5-oxopentanoate (R02272, EC 5.4.3.8). Catalysed by glutamate-1-semialdehyde 2,1-aminomutase: hemL (NQZ71_07455), NQZ71_18450.
3. 5-Aminolevulinate <=> Porphobilinogen. 2 5-Aminolevulinate <=> Porphobilinogen + 2 H2O (R00036, EC 4.2.1.24). Catalysed by porphobilinogen synthase: hemB (NQZ71_07450).
4. Porphobilinogen <=> Hydroxymethylbilane. 4 Porphobilinogen + H2O <=> Hydroxymethylbilane + 4 Ammonia (R00084, EC 2.5.1.61). Catalysed by hydroxymethylbilane synthase: hemC (NQZ71_07440).
5. Hydroxymethylbilane <=> Uroporphyrinogen III. Hydroxymethylbilane <=> Uroporphyrinogen III + H2O (R03165, EC 4.2.1.75). Catalysed by uroporphyrinogen-III synthase: NQZ71_07445, NQZ71_21445; uroporphyrinogen III methyltransferase / synthase: cobA (NQZ71_18745).
6. Uroporphyrinogen III <=> Coproporphyrinogen III. Uroporphyrinogen III <=> Coproporphyrinogen III + 4 CO2 (R03197, EC 4.1.1.37). Catalysed by uroporphyrinogen decarboxylase: hemE (NQZ71_17770).
7. Coproporphyrinogen III <=> Coproporphyrin III. Coproporphyrinogen III + 3 Oxygen <=> Coproporphyrin III + 3 Hydrogen peroxide (R04178, EC 1.3.3.15). Catalysed by protoporphyrinogen/coproporphyrinogen III oxidase: NQZ71_01040.
8. Coproporphyrin III <=> Fe-coproporphyrin III. Fe-coproporphyrin III + 2 H+ <=> Coproporphyrin III + Fe2+ (R11329, EC 4.99.1.9). Catalysed by protoporphyrin/coproporphyrin ferrochelatase: hemH (NQZ71_17765).
9. Fe-coproporphyrin III <=> Heme. Fe-coproporphyrin III + 2 Hydrogen peroxide <=> Heme + 2 CO2 + 4 H2O (R11522, EC 1.3.98.5). Catalysed by hydrogen peroxide-dependent heme synthase: NQZ71_03230.

## Siroheme biosynthesis, glutamyl-tRNA => siroheme (module M00846, complete in this genome)
1. L-Glutamyl-tRNA(Glu) <=> (S)-4-Amino-5-oxopentanoate. Reaction R04109 (hemA), as in step 1 of module M00926.
2. (S)-4-Amino-5-oxopentanoate <=> 5-Aminolevulinate. Reaction R02272 (hemL, NQZ71_18450), as in step 2 of module M00926.
3. 5-Aminolevulinate <=> Porphobilinogen. Reaction R00036 (hemB), as in step 3 of module M00926.
4. Porphobilinogen <=> Hydroxymethylbilane. Reaction R00084 (hemC), as in step 4 of module M00926.
5. Hydroxymethylbilane <=> Uroporphyrinogen III. Reaction R03165 (NQZ71_07445, NQZ71_21445, cobA), as in step 5 of module M00926.
6. Uroporphyrinogen III <=> Precorrin 2. 2 S-Adenosyl-L-methionine + Uroporphyrinogen III <=> 2 S-Adenosyl-L-homocysteine + Precorrin 2 (R03194, EC 2.1.1.107). Catalysed by uroporphyrin-III C-methyltransferase: cobA (NQZ71_01220), cobA (NQZ71_22010); uroporphyrinogen III methyltransferase / synthase: cobA.
7. Precorrin 2 <=> Sirohydrochlorin. Precorrin 2 + NAD+ <=> Sirohydrochlorin + NADH + H+ (R03947, EC 1.3.1.76). Catalysed by precorrin-2 dehydrogenase: NQZ71_01210.
8. Sirohydrochlorin <=> Siroheme. Siroheme + 2 H+ <=> Fe2+ + Sirohydrochlorin (R02864, EC 4.99.1.4). Catalysed by sirohydrochlorin ferrochelatase: NQZ71_01215.

## Shikimate pathway, phosphoenolpyruvate + erythrose-4P => chorismate (module M00022, complete in this genome)
1. Phosphoenolpyruvate + D-Erythrose 4-phosphate <=> 2-Dehydro-3-deoxy-D-arabino-heptonate 7-phosphate. Phosphoenolpyruvate + D-Erythrose 4-phosphate + H2O <=> 2-Dehydro-3-deoxy-D-arabino-heptonate 7-phosphate + Orthophosphate (R01826, EC 2.5.1.54). Catalysed by 3-deoxy-7-phosphoheptulonate synthase / chorismate mutase: NQZ71_06785.
2. 2-Dehydro-3-deoxy-D-arabino-heptonate 7-phosphate <=> 3-Dehydroquinate. 2-Dehydro-3-deoxy-D-arabino-heptonate 7-phosphate <=> 3-Dehydroquinate + Orthophosphate (R03083, EC 4.2.3.4). Catalysed by 3-dehydroquinate synthase: aroB (NQZ71_09275).
3. 3-Dehydroquinate <=> 3-Dehydroshikimate. 3-Dehydroquinate <=> 3-Dehydroshikimate + H2O (R03084, EC 4.2.1.10). Catalysed by 3-dehydroquinate dehydratase I: aroD (NQZ71_05580); 3-dehydroquinate dehydratase II: aroQ (NQZ71_21660).
4. 3-Dehydroshikimate <=> Shikimate. Shikimate + NADP+ <=> 3-Dehydroshikimate + NADPH + H+ (R02413, EC 1.1.1.25). Catalysed by shikimate dehydrogenase: aroE (NQZ71_08040).
5. Shikimate <=> Shikimate 3-phosphate. ATP + Shikimate <=> ADP + Shikimate 3-phosphate (R02412, EC 2.7.1.71). Catalysed by shikimate kinase: NQZ71_05575.
6. Shikimate 3-phosphate <=> 5-O-(1-Carboxyvinyl)-3-phosphoshikimate. Phosphoenolpyruvate + Shikimate 3-phosphate <=> Orthophosphate + 5-O-(1-Carboxyvinyl)-3-phosphoshikimate (R03460, EC 2.5.1.19). Catalysed by 3-phosphoshikimate 1-carboxyvinyltransferase: aroA (NQZ71_09295).
7. 5-O-(1-Carboxyvinyl)-3-phosphoshikimate <=> Chorismate. 5-O-(1-Carboxyvinyl)-3-phosphoshikimate <=> Chorismate + Orthophosphate (R01714, EC 4.2.3.5). Catalysed by chorismate synthase: aroC (NQZ71_09270).

## UDP-MurNAc biosynthesis, Fru-6P => UDP-MurNAc (module M00995, complete in this genome)
1. D-Fructose 6-phosphate <=> D-Glucosamine 6-phosphate. L-Glutamine + D-Fructose 6-phosphate <=> L-Glutamate + D-Glucosamine 6-phosphate (R00768, EC 2.6.1.16). Catalysed by glutamine---fructose-6-phosphate transaminase (isomerizing): glmS (NQZ71_01315).
2. D-Glucosamine 6-phosphate <=> alpha-D-Glucosamine 1-phosphate. alpha-D-Glucosamine 1-phosphate <=> D-Glucosamine 6-phosphate (R02060, EC 5.4.2.10). Catalysed by phosphoglucosamine mutase: glmM (NQZ71_01320).
3. alpha-D-Glucosamine 1-phosphate <=> N-Acetyl-alpha-D-glucosamine 1-phosphate. Acetyl-CoA + alpha-D-Glucosamine 1-phosphate <=> CoA + N-Acetyl-alpha-D-glucosamine 1-phosphate (R05332, EC 2.3.1.157). Catalysed by bifunctional UDP-N-acetylglucosamine pyrophosphorylase / glucosamine-1-phosphate N-acetyltransferase: glmU (NQZ71_02030).
4. N-Acetyl-alpha-D-glucosamine 1-phosphate <=> UDP-N-acetyl-alpha-D-glucosamine. UTP + N-Acetyl-alpha-D-glucosamine 1-phosphate <=> Diphosphate + UDP-N-acetyl-alpha-D-glucosamine (R00416, EC 2.7.7.23). Catalysed by bifunctional UDP-N-acetylglucosamine pyrophosphorylase / glucosamine-1-phosphate N-acetyltransferase: glmU.
5. UDP-N-acetyl-alpha-D-glucosamine <=> UDP-N-acetyl-3-(1-carboxyvinyl)-D-glucosamine. Phosphoenolpyruvate + UDP-N-acetyl-alpha-D-glucosamine <=> UDP-N-acetyl-3-(1-carboxyvinyl)-D-glucosamine + Orthophosphate (R00660, EC 2.5.1.7). Catalysed by UDP-N-acetylglucosamine 1-carboxyvinyltransferase: NQZ71_03375, murA (NQZ71_03520).
6. UDP-N-acetyl-3-(1-carboxyvinyl)-D-glucosamine <=> UDP-N-acetylmuramate. UDP-N-acetylmuramate + NAD+ <=> UDP-N-acetyl-3-(1-carboxyvinyl)-D-glucosamine + NADH + H+ (R03191, EC 1.3.1.98). Catalysed by UDP-N-acetylmuramate dehydrogenase: murB (NQZ71_01020). Alternatively: UDP-N-acetylmuramate + NADP+ <=> UDP-N-acetyl-3-(1-carboxyvinyl)-D-glucosamine + NADPH + H+ (R03192, EC 1.3.1.98). Catalysed by UDP-N-acetylmuramate dehydrogenase: murB.

## Tryptophan biosynthesis, chorismate => tryptophan (module M00023, complete in this genome)
1. Chorismate <=> Anthranilate. Chorismate + Ammonia <=> Anthranilate + Pyruvate + H2O (R00985, EC 4.1.3.27). Catalysed by anthranilate synthase component I: trpE (NQZ71_10730); anthranilate synthase component II: NQZ71_10735. Alternatively: Chorismate + L-Glutamine <=> Anthranilate + Pyruvate + L-Glutamate (R00986, EC 4.1.3.27). Catalysed by anthranilate synthase component I: trpE; anthranilate synthase component II: NQZ71_10735.
2. Anthranilate <=> N-(5-Phospho-D-ribosyl)anthranilate. N-(5-Phospho-D-ribosyl)anthranilate + Diphosphate <=> Anthranilate + 5-Phospho-alpha-D-ribose 1-diphosphate (R01073, EC 2.4.2.18). Catalysed by anthranilate phosphoribosyltransferase: trpD (NQZ71_10740).
3. N-(5-Phospho-D-ribosyl)anthranilate <=> 1-(2-Carboxyphenylamino)-1-deoxy-D-ribulose 5-phosphate (R03509, EC 5.3.1.24). Catalysed by phosphoribosylanthranilate isomerase: NQZ71_10750.
4. 1-(2-Carboxyphenylamino)-1-deoxy-D-ribulose 5-phosphate <=> Indoleglycerol phosphate. 1-(2-Carboxyphenylamino)-1-deoxy-D-ribulose 5-phosphate <=> Indoleglycerol phosphate + CO2 + H2O (R03508, EC 4.1.1.48). Catalysed by indole-3-glycerol phosphate synthase: trpC (NQZ71_10745).
5. Indoleglycerol phosphate <=> L-Tryptophan. L-Serine + Indoleglycerol phosphate <=> L-Tryptophan + D-Glyceraldehyde 3-phosphate + H2O (R02722, EC 4.2.1.20). Catalysed by tryptophan synthase alpha chain: trpA (NQZ71_10760); tryptophan synthase beta chain: trpB (NQZ71_10755).

## Cysteine biosynthesis, methionine => cysteine (module M00609, complete in this genome)
1. L-Methionine <=> S-Adenosyl-L-methionine. Orthophosphate + Diphosphate + S-Adenosyl-L-methionine <=> ATP + L-Methionine + H2O (R00177, EC 2.5.1.6). Catalysed by S-adenosylmethionine synthetase: metK (NQZ71_06570).
2. S-Adenosyl-L-methionine <=> S-Adenosyl-L-homocysteine (R10404, EC 2.1.1.-). Catalysed by putative AdoMet-dependent methyltransferase: NQZ71_07945.
3. S-Adenosyl-L-homocysteine <=> S-Ribosyl-L-homocysteine. S-Adenosyl-L-homocysteine + H2O <=> S-Ribosyl-L-homocysteine + Adenine (R00194, EC 3.2.2.9). Catalysed by adenosylhomocysteine nucleosidase: mtnN (NQZ71_07950), NQZ71_14260.
4. S-Ribosyl-L-homocysteine <=> L-Homocysteine. S-Ribosyl-L-homocysteine <=> (S)-4,5-Dihydroxypentane-2,3-dione + L-Homocysteine (R01291, EC 4.4.1.21). Catalysed by S-ribosylhomocysteine lyase: NQZ71_06535.
5. L-Homocysteine <=> L-Cystathionine. O-Acetyl-L-serine + L-Homocysteine <=> L-Cystathionine + Acetate (R10305, EC 2.5.1.134). Catalysed by cystathionine beta-synthase (O-acetyl-L-serine): NQZ71_07955.
6. L-Cystathionine <=> L-Cysteine. L-Cystathionine + H2O <=> L-Cysteine + Ammonia + 2-Oxobutanoate (R01001, EC 4.4.1.1). Catalysed by cystathionine gamma-lyase / homocysteine desulfhydrase: NQZ71_07960.

## Adenine ribonucleotide degradation, AMP => Urate (module M00958, complete in this genome)
1. AMP <=> IMP. Reaction R00181. No gene is listed for this step.
2. IMP <=> Inosine. IMP + H2O <=> Inosine + Orthophosphate (R01126, EC 3.1.3.5). Catalysed by 5'-nucleotidase / UDP-sugar diphosphatase: NQZ71_19715.
3. From the substrate of step 1: AMP <=> Adenosine. AMP + H2O <=> Adenosine + Orthophosphate (R00183, EC 3.1.3.5). Catalysed by 5'-nucleotidase / UDP-sugar diphosphatase: NQZ71_19715.
4. Adenosine <=> Inosine. Adenosine + H2O <=> Inosine + Ammonia (R01560, EC 3.5.4.4). Catalysed by purine-nucleoside/S-methyl-5'-thioadenosine phosphorylase / adenosine deaminase: pgeF (NQZ71_15300).
5. Inosine <=> Hypoxanthine. Inosine + Orthophosphate <=> Hypoxanthine + alpha-D-Ribose 1-phosphate (R01863, EC 2.4.2.1). Catalysed by purine-nucleoside phosphorylase: NQZ71_08950, NQZ71_24420; purine-nucleoside phosphorylase: deoD (NQZ71_09855); purine-nucleoside/S-methyl-5'-thioadenosine phosphorylase / adenosine deaminase: pgeF.
6. Hypoxanthine <=> Xanthine. Hypoxanthine + NAD+ + H2O <=> Xanthine + NADH + H+ (R01768, EC 1.17.1.4). Catalysed by xanthine dehydrogenase molybdenum-binding subunit: NQZ71_12455, pucD (NQZ71_12460), NQZ71_12465, NQZ71_12470, NQZ71_12475, NQZ71_13375.
7. Xanthine <=> Urate. Xanthine + NAD+ + H2O <=> Urate + NADH + H+ (R02103, EC 1.17.1.4). Catalysed by xanthine dehydrogenase molybdenum-binding subunit: NQZ71_12455, pucD, NQZ71_12465, NQZ71_12470, NQZ71_12475, NQZ71_13375.

## Ornithine biosynthesis, glutamate => ornithine (module M00028, complete in this genome)
1. L-Glutamate <=> N-Acetyl-L-glutamate. Acetyl-CoA + L-Glutamate <=> CoA + N-Acetyl-L-glutamate (R00259, EC 2.3.1.1). Catalysed by glutamate N-acetyltransferase / amino-acid N-acetyltransferase: argJ (NQZ71_17490).
2. N-Acetyl-L-glutamate <=> N-Acetyl-L-glutamate 5-phosphate. ATP + N-Acetyl-L-glutamate <=> ADP + N-Acetyl-L-glutamate 5-phosphate (R02649, EC 2.7.2.8). Catalysed by acetylglutamate kinase: argB (NQZ71_17485).
3. N-Acetyl-L-glutamate 5-phosphate <=> N-Acetyl-L-glutamate 5-semialdehyde. N-Acetyl-L-glutamate 5-semialdehyde + Orthophosphate + NADP+ <=> N-Acetyl-L-glutamate 5-phosphate + NADPH + H+ (R03443, EC 1.2.1.38). Catalysed by N-acetyl-gamma-glutamyl-phosphate reductase: argC (NQZ71_17495).
4. N-Acetyl-L-glutamate 5-semialdehyde <=> N-Acetylornithine. N-Acetylornithine + 2-Oxoglutarate <=> N-Acetyl-L-glutamate 5-semialdehyde + L-Glutamate (R02283, EC 2.6.1.11). Catalysed by acetylornithine/N-succinyldiaminopimelate aminotransferase: NQZ71_17480.
5. N-Acetylornithine <=> L-Ornithine. N-Acetylornithine + L-Glutamate <=> L-Ornithine + N-Acetyl-L-glutamate (R02282, EC 2.3.1.35). Catalysed by glutamate N-acetyltransferase / amino-acid N-acetyltransferase: argJ.

## Guanine ribonucleotide biosynthesis, IMP => GDP,GTP (module M00050, complete in this genome)
1. IMP <=> Xanthosine 5'-phosphate. IMP + NAD+ + H2O <=> Xanthosine 5'-phosphate + NADH + H+ (R01130, EC 1.1.1.205). Catalysed by IMP dehydrogenase: guaB (NQZ71_02250).
2. Xanthosine 5'-phosphate <=> GMP. ATP + Xanthosine 5'-phosphate + Ammonia <=> AMP + Diphosphate + GMP (R01230, EC 6.3.5.2). Catalysed by GMP synthase (glutamine-hydrolysing): guaA (NQZ71_00415). Alternatively: ATP + Xanthosine 5'-phosphate + L-Glutamine + H2O <=> AMP + Diphosphate + GMP + L-Glutamate (R01231, EC 6.3.5.2). Catalysed by GMP synthase (glutamine-hydrolysing): guaA.
3. GMP <=> GDP. ATP + GMP <=> ADP + GDP (R00332, EC 2.7.4.8). Catalysed by guanylate kinase: gmk (NQZ71_15180).
4. GDP <=> GTP. ATP + GDP <=> ADP + GTP (R00330, EC 2.7.4.6). Catalysed by nucleoside-diphosphate kinase: ndk (NQZ71_09260).

## Pyrimidine ribonucleotide biosynthesis, UMP => UDP/UTP,CDP/CTP (module M00052, complete in this genome)
1. UMP <=> UDP. ATP + UMP <=> ADP + UDP (R00158, EC 2.7.4.22). Catalysed by uridylate kinase: pyrH (NQZ71_14745).
2. UDP <=> UTP. ATP + UDP <=> ADP + UTP (R00156, EC 2.7.4.6). Catalysed by nucleoside-diphosphate kinase: ndk.
3. UTP <=> CTP. ATP + UTP + Ammonia <=> ADP + Orthophosphate + CTP (R00571, EC 6.3.4.2). Catalysed by CTP synthase: NQZ71_03355. Alternatively: ATP + UTP + L-Glutamine + H2O <=> ADP + Orthophosphate + CTP + L-Glutamate (R00573, EC 6.3.4.2). Catalysed by CTP synthase: NQZ71_03355.
4. CTP <=> CDP. ATP + CDP <=> ADP + CTP (R00570, EC 2.7.4.6). Catalysed by nucleoside-diphosphate kinase: ndk.

## Pentose phosphate pathway, oxidative phase, glucose-6P => ribulose-5P (module M00006, complete in this genome)
1. beta-D-Glucose 6-phosphate <=> D-Glucono-1,5-lactone 6-phosphate. beta-D-Glucose 6-phosphate + NADP+ <=> D-Glucono-1,5-lactone 6-phosphate + NADPH + H+ (R02736, EC 1.1.1.363, 1.1.1.49). Catalysed by glucose-6-phosphate 1-dehydrogenase: zwf (NQZ71_05410), zwf (NQZ71_08870). Alternatively: beta-D-Glucose 6-phosphate + NAD+ <=> D-Glucono-1,5-lactone 6-phosphate + NADH + H+ (R10907, EC 1.1.1.363). Catalysed by glucose-6-phosphate 1-dehydrogenase: zwf.
2. D-Glucono-1,5-lactone 6-phosphate <=> 6-Phospho-D-gluconate. D-Glucono-1,5-lactone 6-phosphate + H2O <=> 6-Phospho-D-gluconate (R02035, EC 3.1.1.31). Catalysed by 6-phosphogluconolactonase: NQZ71_18555.
3. 6-Phospho-D-gluconate <=> D-Ribulose 5-phosphate. 6-Phospho-D-gluconate + NADP+ <=> D-Ribulose 5-phosphate + CO2 + NADPH + H+ (R01528, EC 1.1.1.44). Catalysed by 6-phosphogluconate dehydrogenase: gnd (NQZ71_05415), gndA (NQZ71_08860), gnd (NQZ71_17095). Alternatively: 6-Phospho-D-gluconate + NAD+ <=> D-Ribulose 5-phosphate + CO2 + NADH + H+ (R10221, EC 1.1.1.343). Catalysed by 6-phosphogluconate dehydrogenase: gnd, gndA.

## NAD biosynthesis, aspartate => quinolinate => NAD (module M00115, complete in this genome)
1. L-Aspartate <=> Iminoaspartate. L-Aspartate + Oxygen <=> Iminoaspartate + Hydrogen peroxide (R00481, EC 1.4.3.16). Catalysed by L-aspartate oxidase: nadB (NQZ71_13620).
2. Iminoaspartate <=> Quinolinate. Quinolinate + 2 H2O + Orthophosphate <=> Iminoaspartate + Glycerone phosphate (R04292, EC 2.5.1.72). Catalysed by quinolinate synthase: nadA (NQZ71_13610).
3. Quinolinate <=> Nicotinate D-ribonucleotide. Nicotinate D-ribonucleotide + Diphosphate + CO2 <=> Quinolinate + 5-Phospho-alpha-D-ribose 1-diphosphate (R03348, EC 2.4.2.19). Catalysed by nicotinate-nucleotide pyrophosphorylase (carboxylating): nadC (NQZ71_13615).
4. Nicotinate D-ribonucleotide <=> Deamino-NAD+. ATP + Nicotinate D-ribonucleotide <=> Diphosphate + Deamino-NAD+ (R03005, EC 2.7.7.18). Catalysed by nicotinate-nucleotide adenylyltransferase: NQZ71_08050, nadD (NQZ71_16260).
5. Deamino-NAD+ <=> NAD+. ATP + Deamino-NAD+ + Ammonia <=> AMP + Diphosphate + NAD+ (R00189, EC 6.3.1.5). Catalysed by NAD+ synthase: nadE (NQZ71_12620), nadE (NQZ71_16255).

## Pantothenate biosynthesis, valine/L-aspartate => pantothenate (module M00119, complete in this genome)
1. L-Valine <=> 3-Methyl-2-oxobutanoic acid. Reaction R01214 (NQZ71_12405), as in step 5 of module M00019.
2. 3-Methyl-2-oxobutanoic acid <=> 2-Dehydropantoate. 5,10-Methylenetetrahydrofolate + 3-Methyl-2-oxobutanoic acid + H2O <=> Tetrahydrofolate + 2-Dehydropantoate (R01226, EC 2.1.2.11). Catalysed by 3-methyl-2-oxobutanoate hydroxymethyltransferase: panB (NQZ71_09375).
3. 2-Dehydropantoate <=> (R)-Pantoate. (R)-Pantoate + NADP+ <=> 2-Dehydropantoate + NADPH + H+ (R02472, EC 1.1.1.169). Catalysed by 2-dehydropantoate 2-reductase: NQZ71_15420, NQZ71_21775, NQZ71_25055.
4. New starting compound: L-Aspartate <=> beta-Alanine. L-Aspartate <=> beta-Alanine + CO2 (R00489, EC 4.1.1.11). Catalysed by aspartate 1-decarboxylase: panD (NQZ71_09385).
5. (R)-Pantoate + beta-Alanine <=> Pantothenate. ATP + (R)-Pantoate + beta-Alanine <=> AMP + Diphosphate + Pantothenate (R02473, EC 6.3.2.1). Catalysed by pantoate--beta-alanine ligase: panC (NQZ71_09380).

## Coenzyme A biosynthesis, pantothenate => CoA (module M00120, complete in this genome)
1. Pantothenate <=> D-4'-Phosphopantothenate. ATP + Pantothenate <=> ADP + D-4'-Phosphopantothenate (R03018, EC 2.7.1.33). Catalysed by type III pantothenate kinase: NQZ71_01915; type II pantothenate kinase: coaW (NQZ71_09635).
2. D-4'-Phosphopantothenate <=> (R)-4'-Phosphopantothenoyl-L-cysteine. CTP + D-4'-Phosphopantothenate + L-Cysteine <=> CMP + Diphosphate + (R)-4'-Phosphopantothenoyl-L-cysteine (R04231, EC 6.3.2.5). Catalysed by phosphopantothenoylcysteine decarboxylase / phosphopantothenate---cysteine ligase: coaBC (NQZ71_15170).
3. (R)-4'-Phosphopantothenoyl-L-cysteine <=> Pantetheine 4'-phosphate. (R)-4'-Phosphopantothenoyl-L-cysteine <=> Pantetheine 4'-phosphate + CO2 (R03269, EC 4.1.1.36). Catalysed by phosphopantothenoylcysteine decarboxylase / phosphopantothenate---cysteine ligase: coaBC.
4. Pantetheine 4'-phosphate <=> Dephospho-CoA. ATP + Pantetheine 4'-phosphate <=> Diphosphate + Dephospho-CoA (R03035, EC 2.7.7.3). Catalysed by pantetheine-phosphate adenylyltransferase: coaD (NQZ71_15460).
5. Dephospho-CoA <=> CoA. ATP + Dephospho-CoA <=> ADP + CoA (R00130, EC 2.7.1.24). Catalysed by dephospho-CoA kinase: coaE (NQZ71_07080).

## Galacturonate degradation, bacteria, galacturonate => pyruvate + glyceraldehyde-3P (module M00631, complete in this genome)
1. D-Galacturonate <=> D-Tagaturonate (R01983, EC 5.3.1.12). Catalysed by glucuronate isomerase: uxaC (NQZ71_10485), uxaC (NQZ71_22580).
2. D-Tagaturonate <=> D-Altronate. D-Altronate + NAD+ <=> D-Tagaturonate + NADH + H+ (R02555, EC 1.1.1.58). Catalysed by tagaturonate reductase: NQZ71_10465.
3. D-Altronate <=> 2-Dehydro-3-deoxy-D-gluconate. D-Altronate <=> 2-Dehydro-3-deoxy-D-gluconate + H2O (R01540, EC 4.2.1.7). Catalysed by altronate hydrolase: NQZ71_10470.
4. 2-Dehydro-3-deoxy-D-gluconate <=> 2-Dehydro-3-deoxy-6-phospho-D-gluconate. ATP + 2-Dehydro-3-deoxy-D-gluconate <=> ADP + 2-Dehydro-3-deoxy-6-phospho-D-gluconate (R01541, EC 2.7.1.45). Catalysed by 2-dehydro-3-deoxygluconokinase: NQZ71_00135, NQZ71_10505, NQZ71_21295.
